One subsystem of Mergem of iABA974 (mergem v1.1.0) (AzizBenA/iABA974_SoF1_GEM), a genome-scale metabolic model of an organism or community that the file does not name: 4 reactions and 7 genes.
The model file names no subsystems; reactions are grouped by the subsystem or pathway that their identifiers have in BiGG, VMH, KEGG or MetaCyc, so a group may be only a fragment of its pathway.

reaction | equation | compartment | EC | gene rule | PMID
ALAS | Glycine + H+ + Succinyl-CoA ⇌ 5-Amino-4-oxopentanoate + CO2 + Coenzyme A | cytosol | 2.3.1.37 | - | -
Betaine-aldehyde dehydrogenase | Betaine aldehyde + H2O + Nicotinamide adenine dinucleotide → Glycine betaine + 2 H+ + Nicotinamide adenine dinucleotide - reduced | cytosol | 1.2.1.8 | AAFOLC_08760 or AAFOLC_10255 or AAFOLC_17480 | -
Glycine-cleavage complex | Glycine + H+ + Lipoylprotein S2X → S Aminomethyldihydrolipoylprotein CH6NS2X + CO2 | cytosol | 1.4.4.2 | (AAFOLC_02465 and AAFOLC_02470) or (AAFOLC_02455 and AAFOLC_02465 and AAFOLC_02470) | -
Glycine oxidase | Glycine + H2O + O2 → Glyoxylate + Hydrogen peroxide + H+ + Ammonia | cytosol | 1.4.3.19, 1.4.3.2, 1.4.3.3 | AAFOLC_22115 | -

Subsystem: Glycine, serine and threonine metabolism